One subsystem of Methanobrevibacter smithii ATCC 35061 (vivarium-collective/Rebekahs_Rotation_Project), a genome-scale metabolic model of Methanobrevibacter smithii ATCC 35061: 7 reactions and 2 genes.

1. Cytosine Deaminase, EC 3.5.4.1
   cytosine + H2O + H+ -> Ammonium + uracil  (cytoplasm)
   Genes: peg.1380
   KEGG R00974

2. DUTP Diphosphatase, EC 3.6.1.-, 3.6.1.23, 3.6.1.9
   dUTP + H2O -> dUMP + H+ + Diphosphate  (cytoplasm)
   Genes: peg.684
   KEGG R02100

3. 5-Nucleotidase (dUMP), EC 3.1.3.5, 3.1.3.89
   dUMP + H2O -> Deoxyuridine + phosphate  (cytoplasm)
   KEGG R02102

4. 5-Methylcytosine aminohydrolase, EC 3.5.4.1
   5-Methylcytosine + H2O + H+ -> Ammonium + Thymine  (cytoplasm)
   Genes: peg.1380

5. 5-Nucleotidase (UMP), EC 3.1.3.5
   H2O + UMP -> phosphate + Uridine  (cytoplasm)
   KEGG R00963

6. 5-Nucleotidase (CMP), EC 3.1.3.5, 3.1.3.91
   CMP + H2O -> Cytidine + phosphate  (cytoplasm)
   KEGG R00511

7. 5-Nucleotidase (dTMP), EC 3.1.3.35, 3.1.3.5, 3.1.3.89
   dTMP + H2O -> phosphate + Thymidine  (cytoplasm)
   KEGG R01569

Subsystem: Pyrimidine catabolism